One subsystem of Bacteroides fragilis 638R (maitevs/proyecto_redes), a genome-scale metabolic model of Bacteroides fragilis 638R: 3 reactions and 3 genes.
The model file names no subsystems; reactions are grouped by the subsystem or pathway that their identifiers have in BiGG, VMH, KEGG or MetaCyc, so a group may be only a fragment of its pathway.

1. Adenosyl cobinamide kinase (GTP)
   Adenosyl cobinamide + GTP → Adenosyl cobinamide phosphate + GDP + Proton  (cytosol)
   Genes: 862962.26.peg.2541

2. Sirohydrochlorin cobaltochelatase, irreversible
   Co2+ + Sirohydrochlorin → Cobalt-precorrin 2  (cytosol)
   Genes: 862962.26.peg.2566

3. Threonine-phosphate decarboxylase
   Proton + L-Threonine O-3-phosphate → D-1-Aminopropan-2-ol O-phosphate + Carbon dioxide  (cytosol)
   Genes: 862962.26.peg.2546

Subsystem: Vitamin B12 metabolism